A KEGG organism pathway
Organism: Bradyrhizobium brasilense 5G1B (Prokaryotes > Bacteria > Alphaproteobacteria > Bradyrhizobium)
The steps and any description are KEGG's general ones. This genome's genes are matched to them by orthology.

Reaction sequence 1
(1) UDP-N-acetyl-alpha-D-glucosamine => UDP-N-acetyl-2-amino-2-deoxy-D-glucuronate. UDP-N-acetyl-alpha-D-glucosamine + 2 NAD+ + H2O <=> UDP-N-acetyl-2-amino-2-deoxy-D-glucuronate + 2 NADH + 2 H+ (R00421, EC 1.1.1.136). Catalysed by UDP-N-acetyl-D-glucosamine dehydrogenase: QA635_15610.
(2) UDP-N-acetyl-2-amino-2-deoxy-D-glucuronate => UDP-2-acetamido-2-deoxy-alpha-D-ribo-hex-3-uluronate. UDP-N-acetyl-2-amino-2-deoxy-D-glucuronate + NAD+ <=> UDP-2-acetamido-2-deoxy-alpha-D-ribo-hex-3-uluronate + NADH + H+ (R10140, EC 1.1.1.335). Catalysed by UDP-N-acetyl-2-amino-2-deoxyglucuronate dehydrogenase: QA635_15510; UDP-N-acetyl-2-amino-2-deoxyglucuronate dehydrogenase: QA635_15625.
(3) UDP-2-acetamido-2-deoxy-alpha-D-ribo-hex-3-uluronate => UDP-2-acetamido-3-amino-2,3-dideoxy-alpha-D-glucuronate. UDP-2-acetamido-2-deoxy-alpha-D-ribo-hex-3-uluronate + L-Glutamate <=> UDP-2-acetamido-3-amino-2,3-dideoxy-alpha-D-glucuronate + 2-Oxoglutarate (R10141, EC 2.6.1.98). Catalysed by UDP-2-acetamido-2-deoxy-ribo-hexuluronate aminotransferase: QA635_15915.
(4) UDP-2-acetamido-3-amino-2,3-dideoxy-alpha-D-glucuronate => UDP-2,3-diacetamido-2,3-dideoxy-alpha-D-glucuronate. Acetyl-CoA + UDP-2-acetamido-3-amino-2,3-dideoxy-alpha-D-glucuronate <=> CoA + UDP-2,3-diacetamido-2,3-dideoxy-alpha-D-glucuronate (R10100, EC 2.3.1.201). Catalysed by UDP-2-acetamido-3-amino-2,3-dideoxy-glucuronate N-acetyltransferase: QA635_15515.
(5) UDP-2,3-diacetamido-2,3-dideoxy-alpha-D-glucuronate <=> UDP-2,3-diacetamido-2,3-dideoxy-alpha-D-mannuronate (R09600, EC 5.1.3.23). Catalysed by UDP-GlcNAc3NAcA epimerase: wecB (QA635_15605).

Reaction sequence 2
(1) D-Glucose 1-phosphate => dTDP-glucose. dTTP + D-Glucose 1-phosphate <=> Diphosphate + dTDP-glucose (R02328, EC 2.7.7.24). Catalysed by glucose-1-phosphate thymidylyltransferase: rfbA (QA635_27755).
(2) dTDP-glucose => dTDP-4-oxo-6-deoxy-D-glucose. dTDP-glucose <=> dTDP-4-oxo-6-deoxy-D-glucose + H2O (R06513, EC 4.2.1.46). Catalysed by dTDP-glucose 4,6-dehydratase: rfbB (QA635_27760).
(3) dTDP-4-oxo-6-deoxy-D-glucose <=> dTDP-4-dehydro-beta-L-rhamnose (R06514, EC 5.1.3.13). Catalysed by dTDP-4-dehydrorhamnose 3,5-epimerase: rfbC (QA635_09360), rfbC (QA635_27750).
(4) dTDP-4-dehydro-beta-L-rhamnose => dTDP-L-rhamnose. dTDP-L-rhamnose + NADP+ <=> dTDP-4-dehydro-beta-L-rhamnose + NADPH + H+ (R02777, EC 1.1.1.133). Catalysed by dTDP-4-dehydrorhamnose reductase: rfbD (QA635_27745).

Reaction sequence 3
(1) GDP-mannose => GDP-4-dehydro-6-deoxy-D-mannose. GDP-mannose <=> GDP-4-dehydro-6-deoxy-D-mannose + H2O (R00888, EC 4.2.1.47). Catalysed by GDPmannose 4,6-dehydratase: gmd (QA635_15690), gmd (QA635_34920).
(2) GDP-4-dehydro-6-deoxy-D-mannose => GDP-6-deoxy-D-mannose. GDP-6-deoxy-D-mannose + NAD+ <=> GDP-4-dehydro-6-deoxy-D-mannose + NADH + H+ (R03397, EC 1.1.1.281). Catalysed by GDP-4-dehydro-6-deoxy-D-mannose reductase: QA635_39080. Alternatively: GDP-6-deoxy-D-mannose + NADP+ <=> GDP-4-dehydro-6-deoxy-D-mannose + NADPH + H+ (R03399, EC 1.1.1.281). Catalysed by GDP-4-dehydro-6-deoxy-D-mannose reductase: QA635_39080.

Reaction sequence 4 (genes listed for only part of it)
(1) Sedoheptulose 7-phosphate => D-glycero-beta-D-manno-Heptose 7-phosphate. Reaction R05645. No gene is listed for this step.
(2) D-glycero-beta-D-manno-Heptose 7-phosphate => D-glycero-beta-D-manno-Heptose 1,7-bisphosphate. ATP + D-glycero-beta-D-manno-Heptose 7-phosphate <=> ADP + D-glycero-beta-D-manno-Heptose 1,7-bisphosphate (R05646, EC 2.7.1.167). Catalysed by D-beta-D-heptose 7-phosphate kinase / D-beta-D-heptose 1-phosphate adenosyltransferase: rfaE1 (QA635_15870).
(3) D-glycero-beta-D-manno-Heptose 1,7-bisphosphate => D-glycero-beta-D-manno-Heptose 1-phosphate. D-glycero-beta-D-manno-Heptose 1,7-bisphosphate + H2O <=> D-glycero-beta-D-manno-Heptose 1-phosphate + Orthophosphate (R05647, EC 3.1.3.82). Catalysed by D-glycero-D-manno-heptose 1,7-bisphosphate phosphatase: QA635_15640.
(4) D-glycero-beta-D-manno-Heptose 1-phosphate => ADP-D-glycero-beta-D-manno-heptose. ATP + D-glycero-beta-D-manno-Heptose 1-phosphate <=> Diphosphate + ADP-D-glycero-beta-D-manno-heptose (R05644, EC 2.7.7.70). Catalysed by D-beta-D-heptose 7-phosphate kinase / D-beta-D-heptose 1-phosphate adenosyltransferase: rfaE1.
(5) ADP-D-glycero-beta-D-manno-heptose <=> ADP-L-glycero-beta-D-manno-heptose (R05176, EC 5.1.3.20). Catalysed by ADP-L-glycero-D-manno-heptose 6-epimerase: rfaD (QA635_15865).

Reaction sequence 5 (genes listed for only part of it)
(1) D-Ribulose 5-phosphate <=> D-Arabinose 5-phosphate. D-Arabinose 5-phosphate <=> D-Ribulose 5-phosphate (R01530, EC 5.3.1.13). Catalysed by arabinose-5-phosphate isomerase: QA635_36995.
(2) D-Arabinose 5-phosphate => 3-Deoxy-D-manno-octulosonate 8-phosphate. 3-Deoxy-D-manno-octulosonate 8-phosphate + Orthophosphate <=> Phosphoenolpyruvate + D-Arabinose 5-phosphate + H2O (R03254, EC 2.5.1.55). Catalysed by 2-dehydro-3-deoxyphosphooctonate aldolase (KDO 8-P synthase): kdsA (QA635_21400).
(3) 3-Deoxy-D-manno-octulosonate 8-phosphate => 3-Deoxy-D-manno-octulosonate. Reaction R03350. No gene is listed for this step.
(4) 3-Deoxy-D-manno-octulosonate => CMP-3-deoxy-D-manno-octulosonate. CTP + 3-Deoxy-D-manno-octulosonate <=> Diphosphate + CMP-3-deoxy-D-manno-octulosonate (R03351, EC 2.7.7.38). Catalysed by 3-deoxy-manno-octulosonate cytidylyltransferase (CMP-KDO synthetase): QA635_38315.

Further reactions
* UDP-glucose => UDP-glucuronate. UDP-glucose + H2O + 2 NAD+ <=> UDP-glucuronate + 2 NADH + 2 H+ (R00286, EC 1.1.1.22). Catalysed by UDPglucose 6-dehydrogenase: QA635_27740.
* D-Glucose 1-phosphate <=> CDP-glucose. CTP + D-Glucose 1-phosphate <=> Diphosphate + CDP-glucose (R00956, EC 2.7.7.33). Catalysed by glucose-1-phosphate cytidylyltransferase: QA635_09370.
* D-glycero-alpha-D-manno-Heptose 1,7-bisphosphate => D-glycero-alpha-D-manno-Heptose 1-phosphate. D-glycero-alpha-D-manno-Heptose 1,7-bisphosphate + H2O <=> D-glycero-alpha-D-manno-Heptose 1-phosphate + Orthophosphate (R09771, EC 3.1.3.83). Catalysed by D-glycero-D-manno-heptose 1,7-bisphosphate phosphatase: QA635_15640.
* GDP-4-dehydro-6-deoxy-D-mannose => GDP-L-fucose. GDP-L-fucose + NADP+ <=> GDP-4-dehydro-6-deoxy-D-mannose + NADPH + H+ (R05692, EC 1.1.1.271). Catalysed by GDP-L-fucose synthase: QA635_15695, QA635_34925.
* UDP-N-acetyl-alpha-D-glucosamine <=> UDP-N-acetyl-D-mannosamine (R00420, EC 5.1.3.14). Catalysed by UDP-N-acetylglucosamine 2-epimerase (non-hydrolysing): wecB (QA635_09405).
* D-Mannose 1-phosphate <=> GDP-mannose. GTP + D-Mannose 1-phosphate <=> Diphosphate + GDP-mannose (R00885, EC 2.7.7.13). Catalysed by mannose-1-phosphate guanylyltransferase / mannose-6-phosphate isomerase: QA635_15905.
* D-Glucose 1-phosphate <=> UDP-glucose. UTP + D-Glucose 1-phosphate <=> Diphosphate + UDP-glucose (R00289, EC 2.7.7.9). Catalysed by UTP--glucose-1-phosphate uridylyltransferase: galU (QA635_37800).
* N-Acetyl-alpha-D-glucosamine 1-phosphate => UDP-N-acetyl-alpha-D-glucosamine. UTP + N-Acetyl-alpha-D-glucosamine 1-phosphate <=> Diphosphate + UDP-N-acetyl-alpha-D-glucosamine (R00416, EC 2.7.7.23). Catalysed by bifunctional UDP-N-acetylglucosamine pyrophosphorylase / glucosamine-1-phosphate N-acetyltransferase: glmU (QA635_22510).

Name of this pathway: O-Antigen nucleotide sugar biosynthesis - Bradyrhizobium brasilense 5G1B
KEGG pathway baut00541
Class: Metabolism > Glycan biosynthesis and metabolism

Modules complete in this genome
* dTDP-L-Rha biosynthesis, Glc-1P => dTDP-L-Rha (M00793)
* GDP-L-Fuc biosynthesis, GDP-Man => GDP-L-Fuc (M01016)
* UDP-ManNAc3NAcA biosynthesis, UDP-GlcNAc => UDP-ManNAc3NAcA (M01035)
* GDP-D-Rha biosynthesis, GDP-Man => GDP-D-Rha (M01018)
